Model Exported from COBRA Toolbox (hongzhonglu/yeast_GEM_multi_omics_analysis): Alanine, aspartate and glutamate metabolism
Organism: Saccharomyces cerevisiae S288C
12 reactions and 13 genes.

1. 4-aminobutyrate transaminase
   2-oxoglutarate + gamma-aminobutyrate → L-glutamate + succinic semialdehyde  (cytoplasm)
   Genes: UGA1

2. aspartate transaminase
   2-oxoglutarate + L-aspartate ⇌ L-glutamate + oxaloacetate  (cytoplasm)
   Genes: AAT2

3. glutamine synthetase
   ammonium + ATP + L-glutamate → ADP + H+ + L-glutamine + phosphate  (cytoplasm)
   Genes: GLN1

4. asparagine synthase (glutamine-hydrolysing)
   ATP + H2O + L-aspartate + L-glutamine → AMP + diphosphate + H+ + L-asparagine + L-glutamate  (cytoplasm)
   Genes: ASN2 or ASN1

5. L-asparaginase
   H2O + L-asparagine → ammonium + L-aspartate  (cytoplasm)
   Genes: ASP1

6. L-Alanine:2-oxoglutarate aminotransferase
   2-oxoglutarate + L-alanine ⇌ L-glutamate + pyruvate  (cytoplasm)
   Genes: ALT2
   Note: added after new annotation (PR #142)

7. glutamate synthase (NADH2)
   2-oxoglutarate + H+ + L-glutamine + NADH → 2 L-glutamate + NAD  (cytoplasm)
   Genes: GLT1

8. succinate-semialdehyde dehydrogenase (NADP)
   H2O + NADP(+) + succinic semialdehyde → 2 H+ + NADPH + succinate  (cytoplasm)
   Genes: UGA2

9. alanine glyoxylate aminotransferase
   glyoxylate + L-alanine → L-glycine + pyruvate  (cytoplasm)
   Genes: AGX1

10. aspartate transaminase
   L-glutamate + oxaloacetate → 2-oxoglutarate + L-aspartate  (cytoplasm)
   Genes: AAT1

11. aspartate transaminase
   2-oxoglutarate + L-aspartate ⇌ L-glutamate + oxaloacetate  (cytoplasm)
   Genes: AAT2

12. glutamate dehydrogenase (NADP)
   2-oxoglutarate + ammonium + H+ + NADPH → H2O + L-glutamate + NADP(+)  (cytoplasm)
   Genes: GDH3 or GDH1